A KEGG organism pathway
Organism: Mycoplasma phocoenae (Prokaryotes > Bacteria > Mycoplasmatota > Mycoplasma)
Genes are placed on KEGG's reference pathway by orthology. The organism may not use every step.
Only part of this genome's gene assignments is listed here.

Reactions
3-Phospho-D-glyceroyl phosphate <=> D-Glyceraldehyde 3-phosphate. D-Glyceraldehyde 3-phosphate + Orthophosphate + NAD+ <=> 3-Phospho-D-glyceroyl phosphate + NADH + H+ (R01061, EC 1.2.1.12). Catalysed by glyceraldehyde 3-phosphate dehydrogenase (phosphorylating): gap (HGG69_02700).
D-Ribose 5-phosphate <=> D-Ribulose 5-phosphate (R01056, EC 5.3.1.6). Catalysed by ribose 5-phosphate isomerase B: HGG69_00445.
2-Phospho-D-glycerate <=> Phosphoenolpyruvate. 2-Phospho-D-glycerate <=> Phosphoenolpyruvate + H2O (R00658, EC 4.2.1.11). Catalysed by enolase 1/2/3: eno (HGG69_00500).
Phosphoenolpyruvate => Pyruvate. ATP + Pyruvate <=> ADP + Phosphoenolpyruvate (R00200, EC 2.7.1.40). Catalysed by pyruvate kinase: pyk (HGG69_01360).
Glycine => L-Serine. 5,10-Methylenetetrahydrofolate + Glycine + H2O <=> Tetrahydrofolate + L-Serine (R00945, EC 2.1.2.1). Catalysed by glycine hydroxymethyltransferase: HGG69_01245.
Glycine => Ammonia. Glycine + Tetrahydrofolate + NAD+ <=> 5,10-Methylenetetrahydrofolate + Ammonia + CO2 + NADH + H+ (R01221, EC 1.4.1.27). Catalysed by dihydrolipoyl dehydrogenase: lpdA (HGG69_02905).
5-Formyl-5,6,7,8-tetrahydromethanopterin <=> 5,10-Methenyltetrahydromethanopterin. 5,10-Methenyltetrahydromethanopterin + H2O <=> 5-Formyl-5,6,7,8-tetrahydromethanopterin + H+ (R03464, EC 3.5.4.27). Catalysed by methenyltetrahydromethanopterin cyclohydrolase: HGG69_02450.
10-Formyltetrahydrofolate => 5,10-Methenyltetrahydrofolate. 5,10-Methenyltetrahydrofolate + H2O <=> 10-Formyltetrahydrofolate + H+ (R01655, EC 3.5.4.9). Catalysed by methylenetetrahydrofolate dehydrogenase (NADP+) / methenyltetrahydrofolate cyclohydrolase: HGG69_02860.
5,10-Methenyltetrahydrofolate => 5,10-Methylenetetrahydrofolate. 5,10-Methylenetetrahydrofolate + NADP+ <=> 5,10-Methenyltetrahydrofolate + NADPH (R01220, EC 1.5.1.5). Catalysed by methylenetetrahydrofolate dehydrogenase (NADP+) / methenyltetrahydrofolate cyclohydrolase: HGG69_02860.
Dihydrolipoylprotein => Lipoylprotein. Dihydrolipoylprotein + NAD+ <=> Lipoylprotein + NADH + H+ (R03815, EC 1.8.1.4). Catalysed by dihydrolipoyl dehydrogenase: lpdA.
Pyruvate => Acetyl-CoA. Pyruvate + CoA + NAD+ <=> Acetyl-CoA + CO2 + NADH + H+ (R00209, EC 1.2.1.104). Catalysed by pyruvate dehydrogenase E1 component subunit alpha: pdhA (HGG69_00790); pyruvate dehydrogenase E1 component subunit beta: HGG69_00795; dihydrolipoyl dehydrogenase: lpdA.
2-Oxoglutarate => Succinyl-CoA. 2-Oxoglutarate + CoA + NAD+ <=> Succinyl-CoA + CO2 + NADH + H+ (R08549, EC 1.2.1.105). Catalysed by dihydrolipoyl dehydrogenase: lpdA.

Name of this pathway: Carbon metabolism - Mycoplasma phocoenae
KEGG pathway mphe01200
Class: Pathway map

Modules complete in this genome
Glycolysis, core module involving three-carbon compounds (M00002)
